M2_S150.asm1 (Gibbons-Lab/2023_cdiff_venturelli): Lipids
Organism: an organism or community that the file does not name
3 reactions and 1 gene.
The model file names no subsystems; reactions are grouped by the subsystem or pathway that their identifiers have in BiGG, VMH, KEGG or MetaCyc, so a group may be only a fragment of its pathway.

1. Acyl CoA dehydrogenase  decanoyl CoA, EC 1.3.99.3
   Decanoyl CoA + NAD+ <-> Trans-Dec-2-enoyl-CoA + H+ + NADH  (cytosol)
   Genes: M2_S150_k141_100_13

2. Acyl CoA dehydrogenase  dodecanoyl CoA
   Dodecanoyl CoA n C120CoA + NAD+ <-> H+ + NADH + Trans Dodec 2 enoyl CoA  (cytosol)
   Genes: M2_S150_k141_100_13

3. Acyl-CoA dehydrogenase (hexadecanoyl-CoA)
   NAD+ + Palmitoyl-CoA (n-C16:0CoA) <-> H+ + Trans-Hexadec-2-enoyl-CoA + NADH  (cytosol)
   Genes: M2_S150_k141_100_13